Lipopolysaccharide biosynthesis in Bacteroidales bacterium H10 (metagenomic species pangenome msp_0517)
Subsystem of Gut microbiome atlas model msp_0517, a genome-scale metabolic model of Bacteroidales bacterium H10 (metagenomic species pangenome msp_0517). It holds 12 reactions.
The model file names no subsystems; reactions are grouped by the subsystem or pathway that their identifiers have in BiGG, VMH, KEGG or MetaCyc, so a group may be only a fragment of its pathway.

- H2O + Phosphoenolpyruvate + D-Arabinose5-phosphate -> Phosphate + H+ + 3-Deoxy-D-manno-octulosonate8-phosphate in the cytosol. 2-Dehydro-3-deoxy-D-octonate-8-phosphate (EC 2.5.1.55, 4.1.2.16), no gene assigned.
- H2O + 3-Deoxy-D-manno-octulosonate8-phosphate -> Phosphate + H+ + KDO in the cytosol. 3-Deoxy-D-manno-octulosonate-8-phosphate 8-phosphohydrolase (EC 3.1.3.45), no gene assigned.
- CTP + KDO -> PPi + CMP-KDO in the cytosol. CTP:3-deoxy-D-manno-octulosonate cytidylyltransferase (EC 2.7.7.38), no gene assigned.
- CMP-KDO + Lipid IV(A) <-> CMP + KDO-lipid IV(A) in the cytosol. 3-deoxy-D-manno-octulosonic acid transferase (EC 2.-.-.-), no gene assigned.
- CMP-KDO + KDO-lipid IV(A) <-> CMP + kdo2-lipid iva in the cytosol. 3-deoxy-D-manno-octulosonic acid transferase (EC 2.-.-.-), no gene assigned.
- kdo2-lipid iva + Dodecanoyl-ACP -> Lauroyl-KDO2-lipid IV(A) + ACP in the cytosol. Endotoxin Synthesis (lauroyl transferase) (EC 2.3.1.-), no gene assigned.
- UDP-N-acetylglucosamine + HMA -> UDP-3-O-(beta-hydroxymyristoyl)-N-acetylglucosamine + ACP in the cytosol. (R)-3-Hydroxytetradecanoly-[acyl-carrier-protein]:UDP-N-acetyl- (EC 2.3.1.129), no gene assigned.
- H2O + UDP-3-O-(beta-hydroxymyristoyl)-N-acetylglucosamine -> Acetate + UDP-3-O-(beta-hydroxymyristoyl)-D-glucosamine in the cytosol. UDP-3-O-acetylglucosamine deacetylase (EC 3.5.1.-), no gene assigned.
- UDP-3-O-(beta-hydroxymyristoyl)-D-glucosamine + HMA -> H+ + UDP-2,3-bis(3-hydroxytetradecanoyl)glucosamine + ACP in the cytosol. UDP-3-O-(3-hydroxymyristoyl)glucosamine acyltransferase (EC 2.3.1.-), no gene assigned.
- H2O + UDP-2,3-bis(3-hydroxytetradecanoyl)glucosamine -> UMP + Lipid X in the cytosol. UDP-2,3-bis(3-hydroxytetradecanoyl)glucosamine diphosphatase (EC 3.6.1.-), no gene assigned.
- UDP-2,3-bis(3-hydroxytetradecanoyl)glucosamine + Lipid X <-> UDP + Lipid A disaccharide in the cytosol. UDP-2,3-bis(3-hydroxytetradecanoyl)-beta-D-glucosamine:2,3-bis-(3- (EC 2.4.1.182), no gene assigned.
- ATP + Lipid A disaccharide -> ADP + Lipid IV(A) in the cytosol. ATP:2,3,2',3'-tetrakis(3-hydroxytetradecanoyl)-D-glucosaminyl-beta- (EC 2.7.1.130), no gene assigned.